Pathway: Microbial metabolism in diverse environments - Burkholderia metallica (part 1 of 3)
KEGG pathway bmec01120
Organism: Burkholderia metallica (Prokaryotes > Bacteria > Betaproteobacteria > Burkholderia)
Derived from the reference map by orthology, which does not show that the pathway is active here.
Class: Pathway map

Pentose phosphate pathway (Pentose phosphate cycle) (module M00004, complete in this genome)
Step 1: beta-D-Glucose 6-phosphate <=> D-Glucono-1,5-lactone 6-phosphate. beta-D-Glucose 6-phosphate + NADP+ <=> D-Glucono-1,5-lactone 6-phosphate + NADPH + H+ (R02736, EC 1.1.1.363, 1.1.1.49). Catalysed by glucose-6-phosphate 1-dehydrogenase: WJ16_04450, WJ16_31420. Alternatively: beta-D-Glucose 6-phosphate + NAD+ <=> D-Glucono-1,5-lactone 6-phosphate + NADH + H+ (R10907, EC 1.1.1.363). Catalysed by glucose-6-phosphate 1-dehydrogenase: WJ16_04450, WJ16_31420.
Step 2: D-Glucono-1,5-lactone 6-phosphate <=> 6-Phospho-D-gluconate. D-Glucono-1,5-lactone 6-phosphate + H2O <=> 6-Phospho-D-gluconate (R02035, EC 3.1.1.31). Catalysed by 6-phosphogluconolactonase: WJ16_04445; 6-phosphogluconolactonase: WJ16_11280, WJ16_12065, WJ16_16210.
Step 3: 6-Phospho-D-gluconate <=> D-Ribulose 5-phosphate. 6-Phospho-D-gluconate + NADP+ <=> D-Ribulose 5-phosphate + CO2 + NADPH + H+ (R01528, EC 1.1.1.44). Catalysed by 6-phosphogluconate dehydrogenase: WJ16_23640. Alternatively: 6-Phospho-D-gluconate + NAD+ <=> D-Ribulose 5-phosphate + CO2 + NADH + H+ (R10221, EC 1.1.1.343). Catalysed by 6-phosphogluconate dehydrogenase: WJ16_23640.
Step 4: D-Ribulose 5-phosphate <=> D-Xylulose 5-phosphate (R01529, EC 5.1.3.1). Catalysed by ribulose-phosphate 3-epimerase: WJ16_02275.
Step 5: From the product of step 3: D-Ribulose 5-phosphate <=> D-Ribose 5-phosphate. D-Ribose 5-phosphate <=> D-Ribulose 5-phosphate (R01056, EC 5.3.1.6). Catalysed by ribose 5-phosphate isomerase A: WJ16_07510.
Step 6: D-Ribose 5-phosphate + D-Xylulose 5-phosphate <=> Sedoheptulose 7-phosphate + D-Glyceraldehyde 3-phosphate. Sedoheptulose 7-phosphate + D-Glyceraldehyde 3-phosphate <=> D-Ribose 5-phosphate + D-Xylulose 5-phosphate (R01641, EC 2.2.1.1). Catalysed by transketolase: WJ16_02805, WJ16_20295, WJ16_20300.
Step 7: Sedoheptulose 7-phosphate + D-Glyceraldehyde 3-phosphate <=> D-Erythrose 4-phosphate + D-Fructose 6-phosphate (R08575, EC 2.2.1.2). Catalysed by transaldolase: WJ16_12130.
Step 8: D-Erythrose 4-phosphate + D-Xylulose 5-phosphate <=> D-Fructose 6-phosphate + D-Glyceraldehyde 3-phosphate. D-Fructose 6-phosphate + D-Glyceraldehyde 3-phosphate <=> D-Erythrose 4-phosphate + D-Xylulose 5-phosphate (R01067, EC 2.2.1.1). Catalysed by transketolase: WJ16_02805, WJ16_20295, WJ16_20300.
Step 9: D-Fructose 6-phosphate <=> alpha-D-Glucose 6-phosphate. alpha-D-Glucose 6-phosphate <=> D-Fructose 6-phosphate (R13199, EC 5.3.1.9). Catalysed by glucose-6-phosphate isomerase: WJ16_09815.
Step 10: alpha-D-Glucose 6-phosphate <=> beta-D-Glucose 6-phosphate (R02739, EC 5.3.1.9). Catalysed by glucose-6-phosphate isomerase: WJ16_09815.

Benzoate degradation, benzoate => catechol / methylbenzoate => methylcatechol (module M00551, complete in this genome)
Step 1: Benzoate <=> (1R,6S)-1,6-Dihydroxycyclohexa-2,4-diene-1-carboxylate. Benzoate + NADH + H+ + Oxygen <=> (1R,6S)-1,6-Dihydroxycyclohexa-2,4-diene-1-carboxylate + NAD+ (R05621, EC 1.14.12.10). Catalysed by benzoate/toluate 1,2-dioxygenase subunit alpha: WJ16_18195; benzoate/toluate 1,2-dioxygenase subunit beta: WJ16_18200; benzoate/toluate 1,2-dioxygenase reductase component: WJ16_18205.
Step 2: (1R,6S)-1,6-Dihydroxycyclohexa-2,4-diene-1-carboxylate <=> Catechol. (1R,6S)-1,6-Dihydroxycyclohexa-2,4-diene-1-carboxylate + NAD+ <=> Catechol + NADH + CO2 + H+ (R00813, EC 1.3.1.25). Catalysed by dihydroxycyclohexadiene carboxylate dehydrogenase: benD (WJ16_18210).
Step 3: New starting compound: Toluate <=> cis-1,2-Dihydroxy-4-methylcyclohexa-3,5-diene-1-carboxylate. Toluate + Oxygen + NADH + H+ <=> cis-1,2-Dihydroxy-4-methylcyclohexa-3,5-diene-1-carboxylate + NAD+ (R05290, EC 1.14.12.-). Catalysed by benzoate/toluate 1,2-dioxygenase subunit alpha: WJ16_18195; benzoate/toluate 1,2-dioxygenase subunit beta: WJ16_18200; benzoate/toluate 1,2-dioxygenase reductase component: WJ16_18205.
Step 4: cis-1,2-Dihydroxy-4-methylcyclohexa-3,5-diene-1-carboxylate <=> 4-Methylcatechol. cis-1,2-Dihydroxy-4-methylcyclohexa-3,5-diene-1-carboxylate + NAD+ <=> 4-Methylcatechol + CO2 + NADH + H+ (R05292, EC 1.3.1.67). Catalysed by dihydroxycyclohexadiene carboxylate dehydrogenase: benD.
Step 5: New starting compound: o-Toluate <=> 1,2-Dihydroxy-6-methylcyclohexa-3,5-dienecarboxylate. o-Toluate + Oxygen + NADH + H+ <=> 1,2-Dihydroxy-6-methylcyclohexa-3,5-dienecarboxylate + NAD+ (R05428, EC 1.14.12.-). Catalysed by benzoate/toluate 1,2-dioxygenase subunit alpha: WJ16_18195; benzoate/toluate 1,2-dioxygenase subunit beta: WJ16_18200; benzoate/toluate 1,2-dioxygenase reductase component: WJ16_18205.
Step 6: 1,2-Dihydroxy-6-methylcyclohexa-3,5-dienecarboxylate <=> 2,3-Dihydroxytoluene. 1,2-Dihydroxy-6-methylcyclohexa-3,5-dienecarboxylate + NAD+ <=> 2,3-Dihydroxytoluene + NADH + CO2 + H+ (R05314, EC 1.3.1.68). Catalysed by dihydroxycyclohexadiene carboxylate dehydrogenase: benD.
Step 7: New starting compound: m-Methylbenzoate <=> 1,6-Dihydroxy-5-methylcyclohexa-2,4-dienecarboxylate. m-Methylbenzoate + NADH + Oxygen + H+ <=> 1,6-Dihydroxy-5-methylcyclohexa-2,4-dienecarboxylate + NAD+ (R05665, EC 1.14.12.-). Catalysed by benzoate/toluate 1,2-dioxygenase subunit alpha: WJ16_18195; benzoate/toluate 1,2-dioxygenase subunit beta: WJ16_18200; benzoate/toluate 1,2-dioxygenase reductase component: WJ16_18205.
Step 8: 1,6-Dihydroxy-5-methylcyclohexa-2,4-dienecarboxylate <=> 2,3-Dihydroxytoluene. 1,6-Dihydroxy-5-methylcyclohexa-2,4-dienecarboxylate + NAD+ <=> 2,3-Dihydroxytoluene + CO2 + NADH + H+ (R05309, EC 1.3.1.-). Catalysed by dihydroxycyclohexadiene carboxylate dehydrogenase: benD.

Methylcitrate cycle (module M00982, complete in this genome)
Step 1: Oxaloacetate + Propanoyl-CoA <=> 2-Methylcitrate. 2-Methylcitrate + CoA <=> Propanoyl-CoA + Oxaloacetate + H2O (R00931, EC 2.3.3.5). Catalysed by 2-methylcitrate synthase: WJ16_31870.
Step 2: 2-Methylcitrate <=> 2-Methyl-trans-aconitate. 2-Methylcitrate <=> 2-Methyl-trans-aconitate + H2O (R11263, EC 4.2.1.117). Catalysed by 2-methylcitrate dehydratase (2-methyl-trans-aconitate forming): WJ16_31865.
Step 3: 2-Methyl-trans-aconitate <=> (Z)-But-2-ene-1,2,3-tricarboxylate (R11264, EC 5.3.3.-). Catalysed by 2-methylaconitate isomerase: WJ16_31860.
Alternative to steps 2-3: 2-Methylcitrate <=> (Z)-But-2-ene-1,2,3-tricarboxylate. 2-Methylcitrate <=> (Z)-But-2-ene-1,2,3-tricarboxylate + H2O (R04424, EC 4.2.1.79). Catalysed by 2-methylcitrate dehydratase: prpD (WJ16_23750).
Step 4: (Z)-But-2-ene-1,2,3-tricarboxylate <=> (2S,3R)-3-Hydroxybutane-1,2,3-tricarboxylate. (2S,3R)-3-Hydroxybutane-1,2,3-tricarboxylate <=> (Z)-But-2-ene-1,2,3-tricarboxylate + H2O (R04425, EC 4.2.1.99). Catalysed by aconitate hydratase 2 / 2-methylisocitrate dehydratase: WJ16_27930; aconitate hydratase A / 2-methylisocitrate dehydratase: acnA (WJ16_23745).
Step 5: (2S,3R)-3-Hydroxybutane-1,2,3-tricarboxylate <=> Succinate. (2S,3R)-3-Hydroxybutane-1,2,3-tricarboxylate <=> Pyruvate + Succinate (R00409, EC 4.1.3.30). Catalysed by isocitrate/methylisocitrate lyase: WJ16_10505, WJ16_29820; methylisocitrate lyase: prpB (WJ16_31875).
Step 6: Succinate <=> Fumarate. Quinone + Succinate <=> Hydroquinone + Fumarate (R02164, EC 1.3.5.1). Catalysed by succinate dehydrogenase flavoprotein subunit: WJ16_23785; succinate dehydrogenase iron-sulfur subunit: sdhB (WJ16_23790); succinate dehydrogenase cytochrome b subunit: WJ16_23775; succinate dehydrogenase membrane anchor subunit: WJ16_23780.
Step 7: Fumarate <=> (S)-Malate. (S)-Malate <=> Fumarate + H2O (R01082, EC 4.2.1.2). Catalysed by fumarate hydratase, class I: WJ16_11400; fumarate hydratase, class II: WJ16_05095.
Step 8: (S)-Malate <=> Oxaloacetate. (S)-Malate + NAD+ <=> Oxaloacetate + NADH + H+ (R00342, EC 1.1.1.37). Catalysed by malate dehydrogenase: WJ16_23765. Alternatively: (S)-Malate + Quinone <=> Oxaloacetate + Hydroquinone (R00361, EC 1.1.5.4). Catalysed by malate dehydrogenase (quinone): WJ16_20640.

Nicotinate degradation, nicotinate => fumarate (module M00622, complete in this genome)
Step 1: Nicotinate <=> 6-Hydroxynicotinate. Nicotinate + H2O + 2 Ferricytochrome <=> 6-Hydroxynicotinate + 2 Ferrocytochrome + 2 H+ (R09473, EC 1.17.2.1). Catalysed by nicotinate dehydrogenase subunit A: WJ16_24260; nicotinate dehydrogenase subunit B: WJ16_24230, WJ16_24265.
Step 2: 6-Hydroxynicotinate <=> 2,5-Dihydroxypyridine. 6-Hydroxynicotinate + NADH + Oxygen + H+ <=> 2,5-Dihydroxypyridine + NAD+ + CO2 + H2O (R08764, EC 1.14.13.114). Catalysed by 6-hydroxynicotinate 3-monooxygenase: WJ16_24255.
Step 3: 2,5-Dihydroxypyridine <=> N-Formylmaleamic acid. 2,5-Dihydroxypyridine + Oxygen <=> N-Formylmaleamic acid (R09125, EC 1.13.11.9). Catalysed by 2,5-dihydroxypyridine 5,6-dioxygenase: WJ16_24240.
Step 4: N-Formylmaleamic acid <=> Maleamate. N-Formylmaleamic acid + H2O <=> Maleamate + Formate (R09126, EC 3.5.1.106). Catalysed by N-formylmaleamate deformylase: WJ16_24245.
Step 5: Maleamate <=> Maleic acid. Maleic acid + Ammonia <=> Maleamate + H2O (R03540, EC 3.5.1.107). Catalysed by maleamate amidohydrolase: WJ16_24235.
Step 6: Maleic acid <=> Fumarate (R01087, EC 5.2.1.1). Catalysed by maleate isomerase: WJ16_24250, WJ16_29700.

Homoprotocatechuate degradation, homoprotocatechuate => 2-oxohept-3-enedioate (module M00533, complete in this genome)
Step 1: 3,4-Dihydroxyphenylacetate <=> 2-Hydroxy-5-carboxymethylmuconate semialdehyde. 3,4-Dihydroxyphenylacetate + Oxygen <=> 2-Hydroxy-5-carboxymethylmuconate semialdehyde (R03303, EC 1.13.11.15). Catalysed by 3,4-dihydroxyphenylacetate 2,3-dioxygenase: WJ16_25235.
Step 2: 2-Hydroxy-5-carboxymethylmuconate semialdehyde <=> 5-Carboxymethyl-2-hydroxymuconate. 2-Hydroxy-5-carboxymethylmuconate semialdehyde + NAD+ + H2O <=> 5-Carboxymethyl-2-hydroxymuconate + NADH + H+ (R04418, EC 1.2.1.60). Catalysed by 5-carboxymethyl-2-hydroxymuconic-semialdehyde dehydrogenase: WJ16_25230.
Step 3: 5-Carboxymethyl-2-hydroxymuconate <=> 5-Carboxy-2-oxohept-3-enedioate (R04379, EC 5.3.3.10). Catalysed by 5-carboxymethyl-2-hydroxymuconate isomerase: WJ16_25240.
Step 4: 5-Carboxy-2-oxohept-3-enedioate <=> 2-Hydroxyhepta-2,4-dienedioate. 5-Carboxy-2-oxohept-3-enedioate <=> 2-Hydroxyhepta-2,4-dienedioate + CO2 (R04380, EC 4.1.1.68). Catalysed by 5-oxopent-3-ene-1,2,5-tricarboxylate decarboxylase / 2-hydroxyhepta-2,4-diene-1,7-dioate isomerase: WJ16_25220, WJ16_25225.
Step 5: 2-Hydroxyhepta-2,4-dienedioate <=> 2-Oxohept-3-enedioate. 2-Oxohept-3-enedioate <=> 2-Hydroxyhepta-2,4-dienedioate (R04134, EC 5.3.3.-). Catalysed by 5-oxopent-3-ene-1,2,5-tricarboxylate decarboxylase / 2-hydroxyhepta-2,4-diene-1,7-dioate isomerase: WJ16_25220, WJ16_25225.

Entner-Doudoroff pathway, glucose-6P => glyceraldehyde-3P + pyruvate (module M00008, complete in this genome)
Step 1: beta-D-Glucose 6-phosphate <=> D-Glucono-1,5-lactone 6-phosphate. Reaction R02736 (WJ16_04450, WJ16_31420), as in step 1 of module M00004.
Step 2: D-Glucono-1,5-lactone 6-phosphate <=> 6-Phospho-D-gluconate. Reaction R02035 (WJ16_04445, WJ16_11280, WJ16_12065, WJ16_16210), as in step 2 of module M00004.
Step 3: 6-Phospho-D-gluconate <=> 2-Dehydro-3-deoxy-6-phospho-D-gluconate. 6-Phospho-D-gluconate <=> 2-Dehydro-3-deoxy-6-phospho-D-gluconate + H2O (R02036, EC 4.2.1.12). Catalysed by phosphogluconate dehydratase: WJ16_02915.
Step 4: 2-Dehydro-3-deoxy-6-phospho-D-gluconate <=> D-Glyceraldehyde 3-phosphate + Pyruvate (R05605, EC 4.1.2.14). Catalysed by 2-dehydro-3-deoxyphosphogluconate aldolase / (4S)-4-hydroxy-2-oxoglutarate aldolase: WJ16_02920.

Assimilatory sulfate reduction, sulfate => H2S (module M00176, complete in this genome)
Step 1: Sulfate <=> Adenylyl sulfate. ATP + Sulfate <=> Diphosphate + Adenylyl sulfate (R00529, EC 2.7.7.4). Catalysed by bifunctional enzyme CysN/CysC: WJ16_11265; sulfate adenylyltransferase subunit 1: WJ16_12705; sulfate adenylyltransferase subunit 2: WJ16_11260, WJ16_12710.
Step 2: Adenylyl sulfate <=> 3'-Phosphoadenylyl sulfate. ATP + Adenylyl sulfate <=> ADP + 3'-Phosphoadenylyl sulfate (R00509, EC 2.7.1.25). Catalysed by adenylylsulfate kinase: WJ16_03565; bifunctional enzyme CysN/CysC: WJ16_11265.
Step 3: 3'-Phosphoadenylyl sulfate <=> Sulfite. Thioredoxin + 3'-Phosphoadenylyl sulfate <=> Thioredoxin disulfide + Sulfite + Adenosine 3',5'-bisphosphate (R02021, EC 1.8.4.8). Catalysed by phosphoadenosine phosphosulfate reductase: WJ16_12715.
Step 4: Sulfite <=> Hydrogen sulfide. Hydrogen sulfide + 3 NADP+ + 3 H2O <=> Sulfite + 3 NADPH + 3 H+ (R00858, EC 1.8.1.2). Catalysed by sulfite reductase (NADPH) flavoprotein alpha-component: WJ16_27165; sulfite reductase (NADPH) hemoprotein beta-component: WJ16_12725.

Catechol ortho-cleavage, catechol => 3-oxoadipate (module M00568, complete in this genome)
Step 1: Catechol <=> cis,cis-Muconate. Catechol + Oxygen <=> cis,cis-Muconate (R00817, EC 1.13.11.1). Catalysed by catechol 1,2-dioxygenase: WJ16_18190, WJ16_23005.
Step 2: cis,cis-Muconate <=> (S)-5-Oxo-2,5-dihydrofuran-2-acetate (R06989, EC 5.5.1.1). Catalysed by muconate cycloisomerase: WJ16_18185, WJ16_23010.
Step 3: (S)-5-Oxo-2,5-dihydrofuran-2-acetate <=> 2-Oxo-2,3-dihydrofuran-5-acetate (R06990, EC 5.3.3.4). Catalysed by muconolactone D-isomerase: WJ16_23000.
Step 4: 2-Oxo-2,3-dihydrofuran-5-acetate <=> 3-Oxoadipate. 2-Oxo-2,3-dihydrofuran-5-acetate + H2O <=> 3-Oxoadipate (R02991, EC 3.1.1.24). Catalysed by 3-oxoadipate enol-lactonase: WJ16_20180.

Anthranilate degradation, anthranilate => catechol (module M00637, complete in this genome)
Step 1: Anthranilate <=> Catechol. Anthranilate + Oxygen + NADH + H+ <=> Catechol + Ammonia + CO2 + NAD+ (R00823, EC 1.14.12.1). Catalysed by anthranilate 1,2-dioxygenase large subunit: WJ16_23025; anthranilate 1,2-dioxygenase small subunit: WJ16_23030; anthranilate 1,2-dioxygenase ferredoxin component: WJ16_23035; anthranilate 1,2-dioxygenase ferredoxin reductase component: WJ16_23040. Alternatively: Anthranilate + Oxygen + NADPH + H+ <=> Catechol + Ammonia + CO2 + NADP+ (R00825, EC 1.14.12.1). Catalysed by anthranilate 1,2-dioxygenase large subunit: WJ16_23025; anthranilate 1,2-dioxygenase small subunit: WJ16_23030; anthranilate 1,2-dioxygenase ferredoxin component: WJ16_23035; anthranilate 1,2-dioxygenase ferredoxin reductase component: WJ16_23040.

Phosphate acetyltransferase-acetate kinase pathway, acetyl-CoA => acetate (module M00579, complete in this genome)
Step 1: Acetyl-CoA <=> Acetyl phosphate. Acetyl-CoA + Orthophosphate <=> CoA + Acetyl phosphate (R00230, EC 2.3.1.8). Catalysed by phosphate acetyltransferase: WJ16_26180.
Step 2: Acetyl phosphate <=> Acetate. ATP + Acetate <=> ADP + Acetyl phosphate (R00315, EC 2.7.2.1). Catalysed by acetate kinase: WJ16_26205.

Reductive pentose phosphate cycle (Calvin cycle) (module M00165, partly present)
Step 1: CO2 + D-Ribulose 1,5-bisphosphate <=> 3-Phospho-D-glycerate. Reaction R00024. No gene is listed for this step.
Step 2: 3-Phospho-D-glycerate <=> 3-Phospho-D-glyceroyl phosphate. ATP + 3-Phospho-D-glycerate <=> ADP + 3-Phospho-D-glyceroyl phosphate (R01512, EC 2.7.2.3). Catalysed by phosphoglycerate kinase: WJ16_13480.
Step 3: 3-Phospho-D-glyceroyl phosphate <=> D-Glyceraldehyde 3-phosphate. D-Glyceraldehyde 3-phosphate + Orthophosphate + NAD+ <=> 3-Phospho-D-glyceroyl phosphate + NADH + H+ (R01061, EC 1.2.1.12). Catalysed by glyceraldehyde 3-phosphate dehydrogenase (phosphorylating): gapA (WJ16_02810).
Step 4: D-Glyceraldehyde 3-phosphate <=> Glycerone phosphate (R01015, EC 5.3.1.1). Catalysed by triosephosphate isomerase (TIM): WJ16_11710.
Step 5: D-Glyceraldehyde 3-phosphate + Glycerone phosphate <=> D-Fructose 1,6-bisphosphate. D-Fructose 1,6-bisphosphate <=> Glycerone phosphate + D-Glyceraldehyde 3-phosphate (R01068, EC 4.1.2.13). Catalysed by fructose-bisphosphate aldolase, class II: WJ16_13470.
Step 6: D-Fructose 1,6-bisphosphate <=> D-Fructose 6-phosphate. D-Fructose 1,6-bisphosphate + H2O <=> D-Fructose 6-phosphate + Orthophosphate (R00762, EC 3.1.3.11). Catalysed by fructose-1,6-bisphosphatase I: WJ16_04715.
Step 7: D-Fructose 6-phosphate + D-Glyceraldehyde 3-phosphate <=> D-Erythrose 4-phosphate + D-Xylulose 5-phosphate. Reaction R01067 (WJ16_02805, WJ16_20295, WJ16_20300), as in step 8 of module M00004.
Step 8: D-Erythrose 4-phosphate + Glycerone phosphate <=> Sedoheptulose 1,7-bisphosphate. Sedoheptulose 1,7-bisphosphate <=> Glycerone phosphate + D-Erythrose 4-phosphate (R01829, EC 4.1.2.13). Catalysed by fructose-bisphosphate aldolase, class II: WJ16_13470.
Step 9: From the product of step 7: D-Erythrose 4-phosphate + D-Fructose 6-phosphate <=> Sedoheptulose 7-phosphate + D-Glyceraldehyde 3-phosphate. Reaction R08575 (WJ16_12130), as in step 7 of module M00004.
Step 10: From the product of step 8: Sedoheptulose 1,7-bisphosphate <=> Sedoheptulose 7-phosphate. Reaction R01845. No gene is listed for this step.
Step 11: Sedoheptulose 7-phosphate + D-Glyceraldehyde 3-phosphate <=> D-Ribose 5-phosphate + D-Xylulose 5-phosphate. Reaction R01641 (WJ16_02805, WJ16_20295, WJ16_20300), as in step 6 of module M00004.
Step 12: D-Ribose 5-phosphate <=> D-Ribulose 5-phosphate. Reaction R01056 (WJ16_07510), as in step 5 of module M00004.
Step 13: From the product of step 11: D-Xylulose 5-phosphate <=> D-Ribulose 5-phosphate. Reaction R01529 (WJ16_02275), as in step 4 of module M00004.
Step 14: D-Ribulose 5-phosphate <=> D-Ribulose 1,5-bisphosphate. Reaction R01523. No gene is listed for this step.

Reductive citrate cycle (Arnon-Buchanan cycle) (module M00173, partly present)
Step 1: Acetyl-CoA <=> Pyruvate. Reaction R01196 or R10866. No gene is listed for this step.
Step 2: Pyruvate <=> Phosphoenolpyruvate. ATP + Pyruvate + H2O <=> AMP + Phosphoenolpyruvate + Orthophosphate (R00199, EC 2.7.9.2). Catalysed by pyruvate, water dikinase: WJ16_10280.
Step 3: Phosphoenolpyruvate <=> Oxaloacetate. Orthophosphate + Oxaloacetate <=> H2O + Phosphoenolpyruvate + CO2 (R00345, EC 4.1.1.31). Catalysed by phosphoenolpyruvate carboxylase: WJ16_12480.
Step 4: Oxaloacetate <=> (S)-Malate. Reaction R00342 (WJ16_23765), as in step 8 of module M00982.
Step 5: (S)-Malate <=> Fumarate. Reaction R01082 (WJ16_11400, WJ16_05095), as in step 7 of module M00982.
Step 6: Fumarate <=> Succinate. Reaction R02164 (WJ16_23785, sdhB, WJ16_23775, WJ16_23780), as in step 6 of module M00982.
Step 7: Succinate <=> Succinyl-CoA. ATP + Succinate + CoA <=> ADP + Orthophosphate + Succinyl-CoA (R00405, EC 6.2.1.5). Catalysed by succinyl-CoA synthetase alpha subunit: WJ16_13580; succinyl-CoA synthetase beta subunit: sucC (WJ16_13585).
Step 8: Succinyl-CoA <=> 2-Oxoglutarate. Reaction R01197. No gene is listed for this step.
Step 9: 2-Oxoglutarate <=> Isocitrate. Isocitrate + NADP+ <=> 2-Oxoglutarate + CO2 + NADPH + H+ (R00267, EC 1.1.1.42). Catalysed by isocitrate dehydrogenase: WJ16_12965, WJ16_12970.
Step 10: Isocitrate <=> cis-Aconitate. Isocitrate <=> cis-Aconitate + H2O (R01900, EC 4.2.1.3). Catalysed by aconitate hydratase 2 / 2-methylisocitrate dehydratase: WJ16_27930; aconitate hydratase A / 2-methylisocitrate dehydratase: acnA.
Step 11: cis-Aconitate <=> Citrate. Citrate <=> cis-Aconitate + H2O (R01325, EC 4.2.1.3). Catalysed by aconitate hydratase 2 / 2-methylisocitrate dehydratase: WJ16_27930; aconitate hydratase A / 2-methylisocitrate dehydratase: acnA.
Step 12: Citrate <=> (3S)-Citryl-CoA. Reaction R01322. No gene is listed for this step.
Step 13: (3S)-Citryl-CoA <=> Oxaloacetate + Acetyl-CoA. Reaction R00354. No gene is listed for this step.

Catechol meta-cleavage, catechol => acetyl-CoA / 4-methylcatechol => propanoyl-CoA (module M00569, partly present)
Step 1: Catechol <=> 2-Hydroxymuconate semialdehyde. Reaction R00816. No gene is listed for this step.
Step 2: 2-Hydroxymuconate semialdehyde <=> 2-Hydroxymuconate. Reaction R02762. No gene is listed for this step.
Step 3: 2-Hydroxymuconate <=> gamma-Oxalocrotonate (R03966, EC 5.3.2.6). Catalysed by 4-oxalocrotonate tautomerase: WJ16_22220, WJ16_23400, WJ16_27870.
Step 4: gamma-Oxalocrotonate <=> 2-Hydroxy-2,4-pentadienoate. Reaction R02602. No gene is listed for this step.
Step 5: 2-Hydroxy-2,4-pentadienoate <=> 4-Hydroxy-2-oxopentanoate. 2-Hydroxy-2,4-pentadienoate + H2O <=> 4-Hydroxy-2-oxopentanoate (R02601, EC 4.2.1.80). Catalysed by 2-keto-4-pentenoate hydratase: WJ16_20000; 2-oxopent-4-enoate/cis-2-oxohex-4-enoate hydratase: WJ16_26790.
Step 6: 4-Hydroxy-2-oxopentanoate <=> Pyruvate + Acetaldehyde. Acetaldehyde + Pyruvate <=> 4-Hydroxy-2-oxopentanoate (R00750, EC 4.1.3.39). Catalysed by 4-hydroxy 2-oxovalerate aldolase: WJ16_20010; 4-hydroxy-2-oxovalerate/4-hydroxy-2-oxohexanoate aldolase: WJ16_26800.
Step 7: Acetaldehyde <=> Acetyl-CoA. Acetaldehyde + CoA + NAD+ <=> Acetyl-CoA + NADH + H+ (R00228, EC 1.2.1.10). Catalysed by acetaldehyde dehydrogenase: WJ16_20005; acetaldehyde/propanal dehydrogenase: WJ16_26795.
Step 8: New starting compound: 4-Methylcatechol <=> 2-Hydroxy-5-methyl-cis,cis-muconic semialdehyde. Reaction R05295. No gene is listed for this step.
Step 9: 2-Hydroxy-5-methyl-cis,cis-muconic semialdehyde <=> 2-Hydroxy-5-methyl-cis,cis-muconate. Reaction R05353. No gene is listed for this step.
Step 10: 2-Hydroxy-5-methyl-cis,cis-muconate <=> 2-Oxo-5-methyl-cis-muconate (R05389, EC 5.3.2.6). Catalysed by 4-oxalocrotonate tautomerase: WJ16_22220, WJ16_23400, WJ16_27870.
Step 11: 2-Oxo-5-methyl-cis-muconate <=> 2-Hydroxy-cis-hex-2,4-dienoate. Reaction R05374. No gene is listed for this step.
Step 12: 2-Hydroxy-cis-hex-2,4-dienoate <=> 4-Hydroxy-2-oxohexanoic acid. 2-Hydroxy-cis-hex-2,4-dienoate + H2O <=> 4-Hydroxy-2-oxohexanoic acid (R05864, EC 4.2.1.132). Catalysed by 2-oxopent-4-enoate/cis-2-oxohex-4-enoate hydratase: WJ16_26790.
Step 13: 4-Hydroxy-2-oxohexanoic acid <=> Pyruvate + Propanal. Propanal + Pyruvate <=> 4-Hydroxy-2-oxohexanoic acid (R05298, EC 4.1.3.43). Catalysed by 4-hydroxy-2-oxovalerate/4-hydroxy-2-oxohexanoate aldolase: WJ16_26800.
Step 14: Propanal <=> Propanoyl-CoA. Propanal + NAD+ + CoA <=> Propanoyl-CoA + NADH + H+ (R09097, EC 1.2.1.87). Catalysed by acetaldehyde/propanal dehydrogenase: WJ16_26795.

Phenylacetate degradation, phenylaxetate => acetyl-CoA/succinyl-CoA (module M00878, partly present)
Step 1: Phenylacetic acid <=> Phenylacetyl-CoA. ATP + Phenylacetic acid + CoA <=> AMP + Diphosphate + Phenylacetyl-CoA (R02539, EC 6.2.1.30). Catalysed by phenylacetate-CoA ligase: WJ16_02290, WJ16_27310.
Step 2: Phenylacetyl-CoA <=> 2-(1,2-Epoxy-1,2-dihydrophenyl)acetyl-CoA. Phenylacetyl-CoA + Oxygen + NADPH + H+ <=> 2-(1,2-Epoxy-1,2-dihydrophenyl)acetyl-CoA + H2O + NADP+ (R09838, EC 1.14.13.149). Catalysed by ring-1,2-phenylacetyl-CoA epoxidase subunit PaaA: WJ16_01240; ring-1,2-phenylacetyl-CoA epoxidase subunit PaaB: WJ16_01235; ring-1,2-phenylacetyl-CoA epoxidase subunit PaaC: WJ16_01230; ring-1,2-phenylacetyl-CoA epoxidase subunit PaaD: WJ16_01225; ring-1,2-phenylacetyl-CoA epoxidase subunit PaaE: WJ16_01220.
Step 3: 2-(1,2-Epoxy-1,2-dihydrophenyl)acetyl-CoA <=> 2-Oxepin-2(3H)-ylideneacetyl-CoA (R09837, EC 5.3.3.18). Catalysed by 2-(1,2-epoxy-1,2-dihydrophenyl)acetyl-CoA isomerase: WJ16_02300.
Step 4: 2-Oxepin-2(3H)-ylideneacetyl-CoA <=> 3-Oxo-5,6-dehydrosuberyl-CoA semialdehyde. Reaction R09836. No gene is listed for this step.
Step 5: 3-Oxo-5,6-dehydrosuberyl-CoA semialdehyde <=> 3-Oxo-5,6-dehydrosuberyl-CoA. Reaction R09820. No gene is listed for this step.
Step 6: 3-Oxo-5,6-dehydrosuberyl-CoA <=> 5-Carboxy-2-pentenoyl-CoA. 3-Oxo-5,6-dehydrosuberyl-CoA + CoA <=> 5-Carboxy-2-pentenoyl-CoA + Acetyl-CoA (R09839, EC 2.3.1.223). Catalysed by 2-(1,2-epoxy-1,2-dihydrophenyl)acetyl-CoA isomerase: WJ16_02300.
Step 7: 5-Carboxy-2-pentenoyl-CoA <=> (3S)-3-Hydroxyadipyl-CoA. 5-Carboxy-2-pentenoyl-CoA + H2O <=> (3S)-3-Hydroxyadipyl-CoA (R06942, EC 4.2.1.17). Catalysed by enoyl-CoA hydratase: WJ16_02315.
Step 8: (3S)-3-Hydroxyadipyl-CoA <=> 3-Oxoadipyl-CoA. (3S)-3-Hydroxyadipyl-CoA + NAD+ <=> 3-Oxoadipyl-CoA + NADH + H+ (R06941, EC 1.1.1.157). Catalysed by 3-hydroxybutyryl-CoA dehydrogenase: WJ16_17325, WJ16_22270, WJ16_27315.
Step 9: 3-Oxoadipyl-CoA <=> Succinyl-CoA. Succinyl-CoA + Acetyl-CoA <=> CoA + 3-Oxoadipyl-CoA (R00829, EC 2.3.1.16, 2.3.1.174). Catalysed by acetyl-CoA acyltransferase: WJ16_09750, WJ16_20025, WJ16_26840, WJ16_26870, WJ16_13950; 3-oxoadipyl-CoA thiolase: WJ16_02305, WJ16_31365.

Formaldehyde assimilation, serine pathway (module M00346, partly present)
Step 1: Glycine <=> L-Serine. 5,10-Methylenetetrahydrofolate + Glycine + H2O <=> Tetrahydrofolate + L-Serine (R00945, EC 2.1.2.1). Catalysed by glycine hydroxymethyltransferase: glyA (WJ16_03655), WJ16_17640, glyA (WJ16_29965).
Step 2: L-Serine <=> Hydroxypyruvate. Reaction R00588. No gene is listed for this step.
Step 3: Hydroxypyruvate <=> D-Glycerate. D-Glycerate + NAD+ <=> Hydroxypyruvate + NADH + H+ (R01388, EC 1.1.1.29, 1.1.1.81). Catalysed by glycerate dehydrogenase: WJ16_08510; glyoxylate/hydroxypyruvate/2-ketogluconate reductase: WJ16_05170, WJ16_08820; glyoxylate/hydroxypyruvate reductase: WJ16_15020, WJ16_26355.
Step 4: D-Glycerate <=> 2-Phospho-D-glycerate. D-Glycerate + ATP <=> 2-Phospho-D-glycerate + ADP (R08572, EC 2.7.1.165). Catalysed by glycerate 2-kinase: WJ16_09865.
Step 5: 2-Phospho-D-glycerate <=> Phosphoenolpyruvate. 2-Phospho-D-glycerate <=> Phosphoenolpyruvate + H2O (R00658, EC 4.2.1.11). Catalysed by enolase 1/2/3: eno (WJ16_10865).
Step 6: Phosphoenolpyruvate <=> Oxaloacetate. Reaction R00345 (WJ16_12480), as in step 3 of module M00173.
Step 7: Oxaloacetate <=> (S)-Malate. Reaction R00342 (WJ16_23765), as in step 8 of module M00982.
Step 8: (S)-Malate <=> L-Malyl-CoA. Reaction R01256. No gene is listed for this step.
Step 9: L-Malyl-CoA <=> Glyoxylate. Reaction R00473. No gene is listed for this step.
Step 10: Glyoxylate <=> Glycine. Reaction R00588. No gene is listed for this step.

Trans-cinnamate degradation, trans-cinnamate => acetyl-CoA (module M00545, partly present)
Step 1: trans-Cinnamate <=> cis-3-(3-Carboxyethenyl)-3,5-cyclohexadiene-1,2-diol. trans-Cinnamate + Oxygen + NADH + H+ <=> cis-3-(3-Carboxyethenyl)-3,5-cyclohexadiene-1,2-diol + NAD+ (R06783, EC 1.14.12.19). Catalysed by 3-phenylpropionate/trans-cinnamate dioxygenase ferredoxin reductase component: WJ16_13765, WJ16_27955; 3-phenylpropionate/trans-cinnamate dioxygenase ferredoxin component: WJ16_13770, WJ16_28015.
Step 2: cis-3-(3-Carboxyethenyl)-3,5-cyclohexadiene-1,2-diol <=> trans-2,3-Dihydroxycinnamate. Reaction R06785. No gene is listed for this step.
Step 3: From the substrate of step 1: trans-Cinnamate => trans-3-Hydroxycinnamate. Reaction R06781. No gene is listed for this step.
Step 4: trans-3-Hydroxycinnamate <=> trans-2,3-Dihydroxycinnamate. trans-3-Hydroxycinnamate + Oxygen + NADH + H+ <=> trans-2,3-Dihydroxycinnamate + H2O + NAD+ (R06787, EC 1.14.13.127). Catalysed by 3-(3-hydroxy-phenyl)propionate hydroxylase: WJ16_03730, WJ16_04700, WJ16_18530.
Step 5: trans-2,3-Dihydroxycinnamate <=> 2-Hydroxy-6-ketononatrienedioate. Reaction R06788. No gene is listed for this step.
Step 6: 2-Hydroxy-6-ketononatrienedioate <=> 2-Hydroxy-2,4-pentadienoate. Reaction R06789. No gene is listed for this step.
Step 7: 2-Hydroxy-2,4-pentadienoate <=> 4-Hydroxy-2-oxopentanoate. Reaction R02601 (WJ16_20000, WJ16_26790), as in step 5 of module M00569.
Step 8: 4-Hydroxy-2-oxopentanoate <=> Acetaldehyde. Reaction R00750 (WJ16_20010, WJ16_26800), as in step 6 of module M00569.
Step 9: Acetaldehyde <=> Acetyl-CoA. Reaction R00228 (WJ16_20005, WJ16_26795), as in step 7 of module M00569.

Ectoine biosynthesis, aspartate => ectoine (module M00033, partly present)
Step 1: L-Aspartate <=> 4-Phospho-L-aspartate. ATP + L-Aspartate <=> ADP + 4-Phospho-L-aspartate (R00480, EC 2.7.2.4). Catalysed by aspartate kinase: WJ16_10690.
Step 2: 4-Phospho-L-aspartate <=> L-Aspartate 4-semialdehyde. L-Aspartate 4-semialdehyde + Orthophosphate + NADP+ <=> 4-Phospho-L-aspartate + NADPH + H+ (R02291, EC 1.2.1.11). Catalysed by aspartate-semialdehyde dehydrogenase: WJ16_23870.
Step 3: L-Aspartate 4-semialdehyde <=> L-2,4-Diaminobutanoate. L-Glutamate + L-Aspartate 4-semialdehyde <=> 2-Oxoglutarate + L-2,4-Diaminobutanoate (R06977, EC 2.6.1.76). Catalysed by L-2,4-diaminobutyrate transaminase: WJ16_19685.
Step 4: L-2,4-Diaminobutanoate <=> N(gamma)-Acetyldiaminobutyrate. Reaction R06978. No gene is listed for this step.
Step 5: N(gamma)-Acetyldiaminobutyrate <=> Ectoine. N(gamma)-Acetyldiaminobutyrate <=> H2O + Ectoine (R06979, EC 4.2.1.108). Catalysed by L-ectoine synthase: ectC (WJ16_27485).

Dimethylsulfoniopropionate (DMSP) degradation, demethylation pathway, DMSP => methanethiol (module M00990, partly present)
Step 1: S,S-Dimethyl-beta-propiothetin <=> 3-(Methylthio)propanoate. Reaction R10333. No gene is listed for this step.
Step 2: 3-(Methylthio)propanoate <=> 3-(Methylthio)propanoyl-CoA. ATP + 3-(Methylthio)propanoate + CoA <=> AMP + Diphosphate + 3-(Methylthio)propanoyl-CoA (R10820, EC 6.2.1.44). Catalysed by 3-(methylthio)propionyl---CoA ligase: WJ16_09765, WJ16_19995, WJ16_25515.
Step 3: 3-(Methylthio)propanoyl-CoA <=> 3-(Methylthio)acryloyl-CoA. 3-(Methylthio)propanoyl-CoA + Acceptor <=> 3-(Methylthio)acryloyl-CoA + Reduced acceptor (R11130, EC 1.3.99.41). Catalysed by 3-(methylsulfanyl)propanoyl-CoA dehydrogenase: WJ16_04965, WJ16_13960, WJ16_17310, WJ16_20035.
Step 4: 3-(Methylthio)acryloyl-CoA <=> Methanethiol + Acetaldehyde. Reaction R10936. No gene is listed for this step.

Further reactions
Acetyl-CoA <=> Malonyl-CoA. ATP + Acetyl-CoA + HCO3- <=> ADP + Orthophosphate + Malonyl-CoA (R00742, EC 6.4.1.2). Catalysed by acetyl-CoA carboxylase, biotin carboxylase subunit: WJ16_02635; acetyl-CoA carboxylase carboxyl transferase subunit alpha: WJ16_10700; acetyl-CoA carboxylase carboxyl transferase subunit beta: WJ16_23915; acetyl-CoA carboxylase biotin carboxyl carrier protein: WJ16_02640.
3-Hydroxypropionyl-CoA <=> Propenoyl-CoA. 3-Hydroxypropionyl-CoA <=> Propenoyl-CoA + H2O (R03045, EC 4.2.1.17). Catalysed by enoyl-CoA hydratase: WJ16_02315.
3-Methylfumaryl-CoA <=> (3S)-Citramalyl-CoA. 3-Methylfumaryl-CoA + H2O <=> (3S)-Citramalyl-CoA (R09282, EC 4.2.1.153). Catalysed by 3-methylfumaryl-CoA hydratase: WJ16_18905, WJ16_19805.
Crotonoyl-CoA <=> (S)-3-Hydroxybutanoyl-CoA. (S)-3-Hydroxybutanoyl-CoA <=> Crotonoyl-CoA + H2O (R03026, EC 4.2.1.17). Catalysed by enoyl-CoA hydratase: WJ16_02315.
(S)-3-Hydroxybutanoyl-CoA <=> Acetoacetyl-CoA. (S)-3-Hydroxybutanoyl-CoA + NAD+ <=> Acetoacetyl-CoA + NADH + H+ (R01975, EC 1.1.1.35). Catalysed by 3-hydroxyacyl-CoA dehydrogenase: WJ16_09760, WJ16_13955, WJ16_14660, WJ16_20020.
Acetoacetyl-CoA <=> Acetyl-CoA. 2 Acetyl-CoA <=> CoA + Acetoacetyl-CoA (R00238, EC 2.3.1.16, 2.3.1.9). Catalysed by acetyl-CoA C-acetyltransferase: WJ16_09175, WJ16_09750, WJ16_14120, WJ16_16600, WJ16_17320, WJ16_20025, WJ16_26840, WJ16_26870; acetyl-CoA acyltransferase: WJ16_09750, WJ16_20025, WJ16_26840, WJ16_26870, WJ16_13950.
Acetoacetyl-CoA <=> (R)-3-Hydroxybutanoyl-CoA. (R)-3-Hydroxybutanoyl-CoA + NADP+ <=> Acetoacetyl-CoA + NADPH + H+ (R01977, EC 1.1.1.36). Catalysed by acetoacetyl-CoA reductase: WJ16_09170, WJ16_14115, WJ16_26190.
Oxaloacetate + Acetyl-CoA <=> Citrate. Citrate + CoA <=> Acetyl-CoA + H2O + Oxaloacetate (R00351, EC 2.3.3.1, 2.3.3.5). Catalysed by citrate synthase: gltA (WJ16_23800), WJ16_27820; 2-methylcitrate synthase: WJ16_31870.
Isocitrate <=> Oxalosuccinate. Isocitrate + NADP+ <=> Oxalosuccinate + NADPH + H+ (R01899, EC 1.1.1.42). Catalysed by isocitrate dehydrogenase: WJ16_12965, WJ16_12970.
Oxalosuccinate <=> 2-Oxoglutarate. Oxalosuccinate <=> 2-Oxoglutarate + CO2 (R00268, EC 1.1.1.42). Catalysed by isocitrate dehydrogenase: WJ16_12965, WJ16_12970.
2-Oxoglutarate <=> L-Glutamate. L-Glutamate + NADP+ + H2O <=> 2-Oxoglutarate + Ammonia + NADPH + H+ (R00248, EC 1.4.1.13, 1.4.1.3). Catalysed by glutamate dehydrogenase (NAD(P)+): WJ16_02955; glutamate synthase (NADPH) large chain: WJ16_01640; glutamate synthase (NADPH) small chain: gltD (WJ16_01645).
